Cardiolipin Biosynthesis CL(22:5(7Z,10Z,13Z,16Z,19Z)/18:2(9Z,12Z)/18:2(9Z,12Z)/18:0) (SMP0243477)

Organism: Homo sapiens
Category: Metabolite Pathway / Metabolic

Summary:
Cardiolipin (CL) is an important component of the inner mitochondrial membrane where it constitutes about 20% of the total lipid composition. It is essential for the optimal function of numerous enzymes that are involved in mitochondrial energy metabolism (Wikipedia). Cardiolipin biosynthesis occurs mainly in the mitochondria, but there also exists an alternative synthesis route for CDP-diacylglycerol that takes place in the endoplasmic reticulum. This second route may supplement this pathway. All membrane-localized enzymes are coloured dark green in the image. First, dihydroxyacetone phosphate (or glycerone phosphate) from glycolysis is used by the cytosolic enzyme glycerol-3-phosphate dehydrogenase [NAD(+)] to synthesize sn-glycerol 3-phosphate. Second, the mitochondrial outer membrane enzyme glycerol-3-phosphate acyltransferase esterifies an acyl-group to the sn-1 position of sn-glycerol 3-phosphate to form 1-acyl-sn-glycerol 3-phosphate (lysophosphatidic acid or LPA). Third, the enzyme 1-acyl-sn-glycerol-3-phosphate acyltransferase converts LPA into phosphatidic acid (PA or 1,2-diacyl-sn-glycerol 3-phosphate) by esterifying an acyl-group to the sn-2 position of the glycerol backbone. PA is then transferred to the inner mitochondrial membrane to continue cardiolipin synthesis. Fourth, magnesium-dependent phosphatidate cytidylyltransferase catalyzes the conversion of PA into CDP-diacylglycerol. Fifth, CDP-diacylglycerol--glycerol-3-phosphate 3-phosphatidyltransferase synthesizes phosphatidylglycerophosphate (PGP). Sixth, phosphatidylglycerophosphatase and protein-tyrosine phosphatase dephosphorylates PGP to form phosphatidylglycerol (PG). Last, cardiolipin synthase catalyzes the synthesis of cardiolipin by transferring a phosphatidyl group from a second CDP-diacylglycerol to PG. It requires a divalent metal cation cofactor.

Reactions among these elements:
1. Dihydroxyacetone phosphate + NADH => Glycerol 3-phosphate + NAD; catalyst: Glycerol-3-phosphate dehydrogenase [NAD(+)], cytoplasmic (GPD1)
2. Clupanodonoyl-CoA + Glycerol 3-phosphate => Coenzyme A + LysoPA(22:5(7Z,10Z,13Z,16Z,19Z)/0:0); catalyst: Glycerol-3-phosphate acyltransferase (GPAM)
3. LysoPA(22:5(7Z,10Z,13Z,16Z,19Z)/0:0) + Linoleoyl-CoA => PA(22:5(7Z,10Z,13Z,16Z,19Z)/18:2(9Z,12Z)) + Coenzyme A; catalyst: 1-Acyl-sn-glycerol-3-phosphate acyltransferase epsilon (AGPAT5)
4. Cytidine triphosphate + PA(22:5(7Z,10Z,13Z,16Z,19Z)/18:2(9Z,12Z)) => Pyrophosphate + CDP-DG(22:5(7Z,10Z,13Z,16Z,19Z)/18:2(9Z,12Z)); catalyst: Phosphatidate cytidylyltransferase 2 (CDS2)
5. CDP-DG(22:5(7Z,10Z,13Z,16Z,19Z)/18:2(9Z,12Z)) + Glycerol 3-phosphate => PGP(22:5(7Z,10Z,13Z,16Z,19Z)/18:2(9Z,12Z)) + Cytidine monophosphate; catalyst: CDP-diacylglycerol--glycerol-3-phosphate 3-phosphatidyltransferase, mitochondrial (PGS1)

Proteins:
Glycerol-3-phosphate dehydrogenase [NAD(+)], cytoplasmic (GPD1, P21695); 1-Acyl-sn-glycerol-3-phosphate acyltransferase epsilon (AGPAT5, Q9NUQ2); Phosphatidate cytidylyltransferase 2 (CDS2, O95674); CDP-diacylglycerol--glycerol-3-phosphate 3-phosphatidyltransferase, mitochondrial (PGS1, Q32NB8); Phosphatidylglycerophosphatase and protein-tyrosine phosphatase 1 (PTPMT1, Q8WUK0); Cardiolipin synthase (CRLS1, Q9UJA2); Glycerol-3-phosphate acyltransferase

Genes in the diagram:
GPAM

Metabolites:
CDP-DG(18:2(9Z,12Z)/18:0); CDP-DG(22:5(7Z,10Z,13Z,16Z,19Z)/18:2(9Z,12Z)); Clupanodonoyl-CoA; Coenzyme A; Cytidine monophosphate; Cytidine triphosphate; Dihydroxyacetone phosphate; Glycerol 3-phosphate; Hydrogen Ion; Linoleoyl-CoA; LysoPA(22:5(7Z,10Z,13Z,16Z,19Z)/0:0); NAD; NADH; PA(22:5(7Z,10Z,13Z,16Z,19Z)/18:2(9Z,12Z)); PG(16:0/16:0); PGP(22:5(7Z,10Z,13Z,16Z,19Z)/18:2(9Z,12Z)); Phosphate; Pyrophosphate; Water

References:
PMID 16678169, PMID 21173190, PMID 22409430, PMID 18238778, PMID 16460752, PMID 24549054, PMID 7772607, PMID 14702039, PMID 17974005